# Cardiolipin Biosynthesis CL(14:0/a-17:0/19:0/a-25:0) (SMP0202754, PW204447)

Organism: Homo sapiens
Category: Metabolic

## Summary
Cardiolipin (CL) is an important component of the inner mitochondrial membrane where it constitutes about 20% of the total lipid composition. It is essential for the optimal function of numerous enzymes that are involved in mitochondrial energy metabolism (Wikipedia). Cardiolipin biosynthesis occurs mainly in the mitochondria, but there also exists an alternative synthesis route for CDP-diacylglycerol that takes place in the endoplasmic reticulum. This second route may supplement this pathway. All membrane-localized enzymes are coloured dark green in the image. First, dihydroxyacetone phosphate (or glycerone phosphate) from glycolysis is used by the cytosolic enzyme glycerol-3-phosphate dehydrogenase [NAD(+)] to synthesize sn-glycerol 3-phosphate. Second, the mitochondrial outer membrane enzyme glycerol-3-phosphate acyltransferase esterifies an acyl-group to the sn-1 position of sn-glycerol 3-phosphate to form 1-acyl-sn-glycerol 3-phosphate (lysophosphatidic acid or LPA). Third, the enzyme 1-acyl-sn-glycerol-3-phosphate acyltransferase converts LPA into phosphatidic acid (PA or 1,2-diacyl-sn-glycerol 3-phosphate) by esterifying an acyl-group to the sn-2 position of the glycerol backbone. PA is then transferred to the inner mitochondrial membrane to continue cardiolipin synthesis. Fourth, magnesium-dependent phosphatidate cytidylyltransferase catalyzes the conversion of PA into CDP-diacylglycerol. Fifth, CDP-diacylglycerol--glycerol-3-phosphate 3-phosphatidyltransferase synthesizes phosphatidylglycerophosphate (PGP). Sixth, phosphatidylglycerophosphatase and protein-tyrosine phosphatase dephosphorylates PGP to form phosphatidylglycerol (PG). Last, cardiolipin synthase catalyzes the synthesis of cardiolipin by transferring a phosphatidyl group from a second CDP-diacylglycerol to PG. It requires a divalent metal cation cofactor.

## References
PMID 16678169, PMID 21173190, PMID 22409430, PMID 16460752, PMID 24549054, PMID 7772607, PMID 14702039, PMID 17974005